# Cysteine and methionine metabolism - Dehalobacter sp. TBBPA1
KEGG pathway deht00270
Organism: Dehalobacter sp. TBBPA1 (Prokaryotes > Bacteria > Clostridia > Dehalobacter)
Genes are placed on KEGG's reference pathway by orthology. The organism may not use every step.
Only part of this genome's gene assignments is listed here.
Class: Metabolism > Amino acid metabolism

[Reactions]
  L-Methionine => S-Adenosyl-L-methionine. Orthophosphate + Diphosphate + S-Adenosyl-L-methionine <=> ATP + L-Methionine + H2O (R00177, EC 2.5.1.6). Catalysed by S-adenosylmethionine synthetase: metK (AB3489_04090).
  O-Phospho-L-serine <=> 3-Phosphonooxypyruvate. O-Phospho-L-serine + 2-Oxoglutarate <=> 3-Phosphonooxypyruvate + L-Glutamate (R04173, EC 2.6.1.52). Catalysed by phosphoserine aminotransferase: serC (AB3489_00680).
